One subsystem of model_PKT (anicetdji/metabolic-modelling), a genome-scale metabolic model of Escherichia coli str. K-12 substr. MG1655: 22 reactions and 33 genes.
The model file names no subsystems; reactions are grouped by the subsystem or pathway that their identifiers have in BiGG, VMH, KEGG or MetaCyc, so a group may be only a fragment of its pathway.

- D-Glycerate 2-phosphate <=> H2O + Phosphoenolpyruvate in the cytoplasm. enolase (EC 4.2.1.11), encoded by eno.
- ADP + H+ + Phosphoenolpyruvate => ATP + Pyruvate in the cytoplasm. pyruvate kinase (EC 2.7.1.40), encoded by pykA or pykF.
- Coenzyme A + Nicotinamide adenine dinucleotide + Pyruvate => Acetyl-CoA + CO2 + Nicotinamide adenine dinucleotide - reduced in the cytoplasm. pyruvate dehydrogenase (EC 1.2.1, 1.2.1.51, 1.2.4.1), encoded by aceE and aceF and lpd.
- ATP + H2O + Pyruvate => AMP + 2 H+ + Phosphoenolpyruvate + Phosphate in the cytoplasm. phosphoenolpyruvate synthase (EC 2.7.9.2), encoded by ppsA.
- D-Glucose 1-phosphate + H2O => D-Glucose + Phosphate in the periplasm. Glucose-1-phosphatase (EC 3.1.3.10), encoded by agp.
- D-Glycerate 2-phosphate <=> 3-Phospho-D-glycerate in the cytoplasm. phosphoglycerate mutase (EC 5.4.2.1, 5.4.2.11, 5.4.2.12), encoded by gpmM or ytjC or gpmA.
- 3-Phospho-D-glycerate + ATP <=> 3-Phospho-D-glyceroyl phosphate + ADP in the cytoplasm. phosphoglycerate kinase (EC 2.7.2.3), encoded by pgk.
- Glyceraldehyde 3-phosphate + Nicotinamide adenine dinucleotide + Phosphate <=> 3-Phospho-D-glyceroyl phosphate + H+ + Nicotinamide adenine dinucleotide - reduced in the cytoplasm. glyceraldehyde-3-phosphate dehydrogenase (EC 1.2.1.12, 1.2.1.59), encoded by gapA.
- D-Fructose 6-phosphate <=> Dihydroxyacetone + Glyceraldehyde 3-phosphate in the cytoplasm. fructose 6-phosphate aldolase (EC 4.1.2), encoded by fsaA or fsaB.
- D-Fructose 1,6-bisphosphate <=> Dihydroxyacetone phosphate + Glyceraldehyde 3-phosphate in the cytoplasm. fructose-bisphosphate aldolase (EC 4.1.2.13), encoded by fbaB or ydjI or fbaA.
- Dihydroxyacetone phosphate <=> Glyceraldehyde 3-phosphate in the cytoplasm. triose-phosphate isomerase (EC 5.3.1.1), encoded by tpiA.
- D-Fructose 1,6-bisphosphate + H2O => D-Fructose 6-phosphate + Phosphate in the cytoplasm. fructose-bisphosphatase (EC 3.1.3.11), encoded by glpX or fbp or yggF.
- ATP + D-Fructose 6-phosphate => ADP + D-Fructose 1,6-bisphosphate + H+ in the cytoplasm. phosphofructokinase (EC 2.7.1.11), encoded by pfkA or pfkB. Closed in the default model.
- D-Glucose 6-phosphate <=> D-Fructose 6-phosphate in the cytoplasm. glucose-6-phosphate isomerase (EC 5.3.1.9), encoded by pgi.
- D-Glucose 6-phosphate + H2O => D-Glucose + Phosphate in the cytoplasm. glucose-6-phosphate phosphatase (EC 3.1.3.58, 3.1.3.9), encoded by ybiV.
- ATP + D-Glucose => ADP + D-Glucose 6-phosphate + H+ in the cytoplasm. hexokinase (D-glucose:ATP) (EC 2.7.1.1, 2.7.1.2), encoded by glk.
- Glycogen => branching glycogen in the cytoplasm. 1,4-alpha-glucan branching enzyme (glycogen -> bglycogen) (EC 2.4.1.18), encoded by glgB.
- branching glycogen + Phosphate => D-Glucose 1-phosphate in the cytoplasm. glycogen phosphorylase (EC 2.4.1.1), encoded by malP or glgP.
- ATP + D-Glucose 1-phosphate + H+ => ADPglucose + Diphosphate in the cytoplasm. glucose-1-phosphate adenylyltransferase (EC 2.7.7.27), encoded by glgC.
- ADPglucose => ADP + Glycogen + H+ in the cytoplasm. glycogen synthase (ADPGlc) (EC 2.4.1.21), encoded by glgA.
- Glycogen + Phosphate => D-Glucose 1-phosphate in the cytoplasm. glycogen phosphorylase, encoded by glgP or malP.
- branching glycogen => Glycogen in the cytoplasm. glycogen debranching enzyme (bglycogen -> glycogen) (EC 2.4.1.18), encoded by glgX.

Subsystem: Glycolysis / Gluconeogenesis